One subsystem of SRR9274689.asm1 (Gibbons-Lab/2021_microbiome_course_data), a genome-scale metabolic model of an organism or community that the file does not name: 19 reactions and 18 genes.
The model file names no subsystems; reactions are grouped by the subsystem or pathway that their identifiers have in BiGG, VMH, KEGG or MetaCyc, so a group may be only a fragment of its pathway.

1. Allantoate amidinohydrolase  reversible, EC 3.5.3.4
   Allantoate + H2O ⇌ (-)-Ureidoglycolate + Urea  (cytosol)
   Rhea 11016, 11017; KEGG R02422; MetaNetX MNXR95767

2. N Formyl L glutamate amidohydrolase
   N-Formyl-L-glutamate + H2O → Formate + L-Glutamate + H+  (cytosol)

3. Histidinol-phosphate transaminase, EC 2.6.1.9
   L-Glutamate + 3-(Imidazol-4-yl)-2-oxopropyl phosphate → 2-Oxoglutarate + L-Histidinol phosphate  (cytosol)
   Genes: k141_159_38 or k141_189_4 or k141_40_14 or (k141_159_38 and k141_272_4) or (k141_272_4 and k141_58_62)
   Rhea 23744, 23745; KEGG R03243; MetaNetX MNXR95852

4. Histidinol-phosphatase, EC 3.1.3.15
   H2O + L-Histidinol phosphate → L-Histidinol + Phosphate  (cytosol)
   Genes: k141_189_3 or k141_71_2
   Rhea 14465, 14466; KEGG R03013; MetaNetX MNXR100642

5. Histidinol dehydrogenase, cytosol, EC 1.1.1.23
   H2O + L-Histidinol + 2 NAD+ → 3 H+ + L-Histidine + 2 NADH  (cytosol)
   Genes: k141_189_5
   Rhea 20641, 20642; KEGG R01158; MetaNetX MNXR100587

6. Histidase r, EC 4.3.1.3
   L-Histidine → Ammonium + Urocanate  (cytosol)
   Genes: k141_113_13
   Rhea 21232, 21233; KEGG R01168; MetaNetX MNXR100639

7. Urocanase, EC 4.2.1.49
   H2O + Urocanate → 4-Imidazolone-5-propanoate  (cytosol)
   Genes: k141_113_17
   Rhea 13101, 13102; KEGG R02914; MetaNetX MNXR105150

8. Imidazolonepropionase, EC 3.5.2.7
   4-Imidazolone-5-propanoate + H2O → N-Formimidoyl-L-glutamate  (cytosol)
   Genes: k141_113_15
   Rhea 23660, 23661; KEGG R02288; MetaNetX MNXR100896

9. Formimidoyltransferase cyclodeaminase, EC 2.1.2.5, 4.3.1.4
   N-Formimidoyl-L-glutamate + 5,6,7,8-Tetrahydrofolate → 5-Formiminotetrahydrofolate + L-Glutamate  (cytosol)
   Genes: k141_113_16
   Rhea 15097, 15098; KEGG R02287; MetaNetX MNXR100281

10. Histidinol dehydrogenase, EC 1.1.1.23
   H2O + L-Histidinol + 2 NAD+ → 3 H+ + L-Histidine + 2 NADH  (cytosol)
   Genes: k141_189_5
   Rhea 20641, 20642; KEGG R01158; MetaNetX MNXR100587

11. Histidinol dehydrogenase step (Histidinal forming)
   L-Histidinol + NAD+ ⇌ H+ + L-histidinal + NADH  (cytosol)
   Genes: k141_189_5

12. Histidinol dehydrogenase (histidine forming)
   H2O + L-histidinal + NAD+ → 2 H+ + L-Histidine + NADH  (cytosol)
   Genes: k141_189_5

13. Phosphoribosylpyrophosphate synthetase, EC 2.7.6.1
   ATP + Alpha-D-Ribose 5-phosphate ⇌ AMP + H+ + 5-Phospho-alpha-D-ribose 1-diphosphate  (cytosol)
   Genes: k141_260_1
   MetaNetX MNXR103215

14. ATP phosphoribosyltransferase, EC 2.4.2.17
   ATP + 5-Phospho-alpha-D-ribose 1-diphosphate → Diphosphate + 1-(5-Phosphoribosyl)-ATP  (cytosol)
   Genes: k141_189_6
   Rhea 18473, 18474; KEGG R01071; MetaNetX MNXR96132

15. Phosphoribosyl-ATP pyrophosphatase, EC 3.6.1.31
   H2O + 1-(5-Phosphoribosyl)-ATP → H+ + Diphosphate + 1-(5-Phosphoribosyl)-AMP  (cytosol)
   Genes: k141_189_5 or k141_204_1 or k141_272_7
   Rhea 22828, 22829; KEGG R04035; MetaNetX MNXR103155

16. Phosphoribosyl-AMP cyclohydrolase, EC 3.5.4.19
   H2O + 1-(5-Phosphoribosyl)-AMP → 1-(5-Phosphoribosyl)-5-[(5-phosphoribosylamino)methylideneamino]imidazole-4-carboxamide  (cytosol)
   Genes: k141_189_5 or k141_272_7
   Rhea 20049, 20050; KEGG R04037; MetaNetX MNXR103154

17. 1-(5-phosphoribosyl)-5-[(5-phosphoribosylamino)methylideneamino)imidazole-4-carboxamide isomerase, EC 5.3.1.16
   1-(5-Phosphoribosyl)-5-[(5-phosphoribosylamino)methylideneamino]imidazole-4-carboxamide ⇌ 5-[(5-phospho-1-deoxyribulos-1-ylamino)methylideneamino]-1-(5-phosphoribosyl)imidazole-4-carboxamide  (cytosol)
   Genes: k141_272_5
   Rhea 15469, 15470; KEGG R04640; MetaNetX MNXR103169

18. Imidazole-glycerol-3-phosphate synthase, EC 2.4.2.-, 4.1.3.-
   L-Glutamine + 5-[(5-phospho-1-deoxyribulos-1-ylamino)methylideneamino]-1-(5-phosphoribosyl)imidazole-4-carboxamide → 5-Amino-1-(5-Phospho-D-ribosyl)imidazole-4-carboxamide + D-erythro-1-(Imidazol-4-yl)glycerol 3-phosphate + L-Glutamate + H+  (cytosol)
   Genes: k141_272_4 or k141_272_6 or (k141_272_4 and k141_272_6)
   Rhea 24793, 24794; KEGG R04558; MetaNetX MNXR100811

19. Imidazoleglycerol-phosphate dehydratase, EC 4.2.1.19
   D-erythro-1-(Imidazol-4-yl)glycerol 3-phosphate → H2O + 3-(Imidazol-4-yl)-2-oxopropyl phosphate  (cytosol)
   Genes: k141_189_3
   Rhea 11040, 11041; KEGG R03457; MetaNetX MNXR100813

Subsystem: Histidine metabolism